Acidaminococcus fermentans DSM 20731 (cgj-tang/MAMBO_MCMC_run): Lipopolysaccharide Biosynthesis / Recycling
Organism: Acidaminococcus fermentans DSM 20731
27 reactions and 14 genes.
The model file names no subsystems; reactions are grouped by the subsystem or pathway that their identifiers have in BiGG, VMH, KEGG or MetaCyc, so a group may be only a fragment of its pathway.

- Dodecanoyl-ACP (n-C12:0ACP) + KDO(2)-lipid IV(A) → acyl carrier protein + KDO(2)-lipid IV(A) with laurate in the cytosol. Endotoxin Synthesis (lauroyl transferase) (EC 2.3.1.-), encoded by g.2555.peg.218 or g.2555.peg.70.
- (R)-3-Hydroxytetradecanoyl-[acyl-carrier protein] + UDP-N-acetyl-alpha-D-glucosamine(2-) ⇌ acyl carrier protein + UDP-3-O-(3-hydroxytetradecanoyl)-N-acetylglucosamine in the cytosol. UDP-N-acetylglucosamine acyltransferase (EC 2.3.1.129), encoded by g.2555.peg.468.
- Water + UDP-3-O-(3-hydroxytetradecanoyl)-N-acetylglucosamine → acetate + UDP-3-O-(3-hydroxytetradecanoyl)-D-glucosamine in the cytosol. UDP-3-O-acetylglucosamine deacetylase (EC 3.5.1.108), encoded by Unknown.
- (R)-3-Hydroxytetradecanoyl-[acyl-carrier protein] + UDP-3-O-(3-hydroxytetradecanoyl)-D-glucosamine → acyl carrier protein + proton + UDP-2,3-bis(3-hydroxytetradecanoyl)glucosamine in the cytosol. UDP-3-O-(3-hydroxymyristoyl)glucosamine acyltransferase (EC 2.3.1.191), encoded by g.2555.peg.86.
- 2,3-Bis(3-hydroxytetradecanoyl)-beta-D-glucosaminyl 1-phosphate + UDP-2,3-bis(3-hydroxytetradecanoyl)glucosamine → proton + Lipid A Disaccharide + UDP in the cytosol. Lipid A disaccaride synthase (EC 2.4.1.182), encoded by g.2555.peg.527.
- ATP + Lipid A Disaccharide → ADP + proton + 2,3,23-Tetrakis(beta-hydroxymyristoyl)-D-glucosaminyl-1,6-beta-D-glucosamine 1,4-bisphosphate in the cytosol. Tetraacyldisaccharide 4kinase (EC 2.7.1.130), encoded by Unknown.
- CMP-3-deoxy-D-manno-octulosonate + 2,3,23-Tetrakis(beta-hydroxymyristoyl)-D-glucosaminyl-1,6-beta-D-glucosamine 1,4-bisphosphate → CMP + proton + KDO-lipid IV(A) in the cytosol. 3-deoxy-D-manno-octulosonic acid transferase (EC 2.4.99.12), encoded by g.2555.peg.797.
- Water + UDP-2,3-bis(3-hydroxytetradecanoyl)glucosamine → 2 proton + 2,3-Bis(3-hydroxytetradecanoyl)-beta-D-glucosaminyl 1-phosphate + UMP in the cytosol. UDP-sugar hydrolase (EC 3.6.1.45), encoded by Unknown.
- KDO(2)-lipid IV(A) with laurate + Myristoyl-ACP (n-C14:0ACP) → acyl carrier protein + KDO(2)-lipid (A) in the cytosol. Endotoxin Synthesis (myristoyl transferase) (EC 2.3.1.-), encoded by Unknown.
- ADP-L-glycero-D-manno-heptose + KDO(2)-lipid (A) → ADP + proton + heptosyl-kdo2-lipidA in the cytosol. heptosyltransferase I (LPS core synthesis) (EC 2.4.1.-), encoded by g.2555.peg.95.
- ADP-L-glycero-D-manno-heptose + heptosyl-kdo2-lipidA → ADP + proton + heptosyl-heptosyl-kdo2-lipidA in the cytosol. heptosyltransferase II (LPS core synthesis) (EC 2.4.1.-), encoded by g.2555.peg.176.
- ATP + heptosyl-heptosyl-kdo2-lipidA → ADP + proton + phospho-heptosyl-heptosyl-kdo2-lipidA in the cytosol. LPS heptose kinase I (LPS core synthesis) (EC 2.7.1.166), encoded by Unknown.
- ADP-L-glycero-D-manno-heptose + phospho-heptosyl-heptosyl-kdo2-lipidA → ADP + proton + heptosyl-phospho-heptosyl-heptosyl-kdo2-lipidA in the cytosol. heptosyltransferase III (LPS core synthesis) (EC 2.4.1.-), encoded by Unknown.
- ATP + heptosyl-phospho-heptosyl-heptosyl-kdo2-lipidA → ADP + proton + phospho-heptosyl-phospho-heptosyl-heptosyl-kdo2-lipidA in the cytosol. LPS heptose kinase II (LPS core synthesis) (EC 2.7.1.167), encoded by Unknown.
- CMP-3-deoxy-D-manno-octulosonate + phospho-heptosyl-phospho-heptosyl-heptosyl-kdo2-lipidA → CMP + proton + kdo-phospho-heptosyl-phospho-heptosyl-heptosyl-kdo2-lipidA in the cytosol. 3-deoxy-D-manno-octulosonic acid transferase III (LPS core biosynthesis) (EC 2.4.99.12), encoded by Unknown.
- dTDP-L-rhamnose + kdo-phospho-heptosyl-phospho-heptosyl-heptosyl-kdo2-lipidA → dTDP + proton + inner core oligosaccharide lipid A (E coli) in the cytosol. rhamnosyltransferase I (LPS core biosynthesis) (EC 2.4.1.-), encoded by Unknown.
- inner core oligosaccharide lipid A (E coli) + UDPglucose → glucosyl-inner core oligosaccharide lipid A + proton + UDP in the cytosol. glucosyltransferase I (LPS core synthesis) (EC 2.4.1.-), encoded by Unknown.
- glucosyl-inner core oligosaccharide lipid A + UDPglucose → galactosyl-glucosyl-inner core oligosaccharide lipid A + proton + UDP in the cytosol. galactosyltransferase I (LPS core synthesis) (EC 2.4.1.-), encoded by Unknown.
- galactosyl-glucosyl-inner core oligosaccharide lipid A + UDPglucose → glucosyl-galactosyl-glucosyl-inner core oligosaccharide lipid A + proton + UDP in the cytosol. glucosyltransferase II (LPS core synthesis) (EC 2.4.1.-), encoded by Unknown.
- glucosyl-galactosyl-glucosyl-inner core oligosaccharide lipid A + UDPglucose → glucosyl-glucosyl-galactosyl-glucosyl-inner core oligosaccharide lipid A + proton + UDP in the cytosol. glucosyltransferase III (LPS core synthesis) (EC 2.4.1.-), encoded by Unknown.
- ADP-L-glycero-D-manno-heptose + glucosyl-glucosyl-galactosyl-glucosyl-inner core oligosaccharide lipid A → ADP + core oligosaccharide lipid A + proton in the cytosol. heptosyltransferase IV (LPS core synthesis) (EC 2.4.1.56), encoded by Unknown.
- ATP + D-Glycero-D-manno-heptose 7-phosphate → ADP + D-Glycero-D-manno-heptose 1,7-bisphosphate + proton in the cytosol. D-glycero-D-manno-heptose 7-phosphate kinase (EC 2.7.1.167, 2.7.7.70), encoded by Unknown.
- D-Glycero-D-manno-heptose 1,7-bisphosphate + Water → D-Glycero-D-manno-heptose 1-phosphate + hydrogenphosphate in the cytosol. D-glycero-D-manno-heptose 1,7-bisphosphate phosphatase (EC 3.1.3.82, 3.1.3.83), encoded by g.2555.peg.921.
- ATP + D-Glycero-D-manno-heptose 1-phosphate + proton → ADP-D-glycero-D-manno-heptose + Diphosphate in the cytosol. D-glycero-D-manno-hepose 1-phosphate adenyltransferase (EC 2.7.1.167, 2.7.7.70), encoded by Unknown.
- ADP-D-glycero-D-manno-heptose → ADP-L-glycero-D-manno-heptose in the cytosol. ADP-D-glycero-D-manno-heptose epimerase (EC 5.1.3.20), encoded by g.2555.peg.768.
- Water + 3-Deoxy-D-manno-octulosonate 8-phosphate → 3-Deoxy-D-manno-2-octulosonate + hydrogenphosphate in the cytosol. 3-deoxy-manno-octulosonate-8-phosphatase (EC 3.1.3.45), encoded by g.2555.peg.477.
- CTP + 3-Deoxy-D-manno-2-octulosonate → CMP-3-deoxy-D-manno-octulosonate + Diphosphate in the cytosol. 3-deoxy-manno-octulosonate cytidylyltransferase (EC 2.7.7.38), encoded by g.2555.peg.133 or g.2555.peg.429.

Genes: g.2555.peg.768, g.2555.peg.218, g.2555.peg.70, Unknown, g.2555.peg.921, g.2555.peg.95, g.2555.peg.176, g.2555.peg.133, g.2555.peg.429, g.2555.peg.477, g.2555.peg.527, g.2555.peg.797, g.2555.peg.86, g.2555.peg.468